KBase model GCF_000178975.2: Propanoate metabolism
Organism: Granulicella tundricola MP5ACTX9
8 reactions and 7 genes.
The model file names no subsystems; reactions are grouped by the subsystem or pathway that their identifiers have in BiGG, VMH, KEGG or MetaCyc, so a group may be only a fragment of its pathway.

1. 2-Methyl-3-oxopropanoate:NAD+ oxidoreductase (CoA-propanoylating), EC 1.2.1.27
   NAD + CoA + 3-Oxo-2-methylpropanoate ⇌ NADH + CO2 + Propionyl-CoA  (cytosol)
   Genes: ACIX9_RS01250
   KEGG R00922

2. propanoyl-CoA:oxaloacetate C-propanoyltransferase (thioester-hydrolysing, 1-carboxyethyl-forming), EC 2.3.3.5, 4.1.3.31
   H2O + Oxaloacetate + Propionyl-CoA → CoA + H+ + 2-Methylcitrate  (cytosol)
   Genes: ACIX9_RS10915
   KEGG R00931

3. 2-Hydroxybutane-1,2,3-tricarboxylate hydro-lyase, EC 4.2.1.79
   2-Methylcitrate ⇌ H2O + cis-2-Methylaconitate  (cytosol)
   Genes: ACIX9_RS10910
   KEGG R04424

4. Propanoate:CoA ligase (ADP-forming), EC 6.2.1.13
   ATP + CoA + Propionate ⇌ ADP + Phosphate + Propionyl-CoA  (cytosol)
   Genes: ACIX9_RS13680
   KEGG R00920

5. (2S,3R)-3-hydroxybutane-1,2,3-tricarboxylate pyruvate-lyase (succinate-forming), EC 4.1.3.30
   Methylisocitrate ⇌ Pyruvate + Succinate  (cytosol)
   Genes: ACIX9_RS10920
   KEGG R00409

6. ATP:propanoate adenylyltransferase, EC 6.2.1.1, 6.2.1.17
   PPi + Propionyladenylate → ATP + Propionate  (cytosol)
   Genes: ACIX9_RS13680
   KEGG R01354

7. ATP:propanoate phosphotransferase, EC 2.7.2.1, 2.7.2.15
   ATP + Propionate ⇌ ADP + Propionyl phosphate  (cytosol)
   Genes: ACIX9_RS08440 and ACIX9_RS00745
   KEGG R01353

8. Propionyladenylate:CoA propionyltransferase, EC 6.2.1.1, 6.2.1.17
   CoA + Propionyladenylate → AMP + H+ + Propionyl-CoA  (cytosol)
   Genes: ACIX9_RS13680
   KEGG R00926

Genes: ACIX9_RS01250, ACIX9_RS10915, ACIX9_RS10920, ACIX9_RS13680, ACIX9_RS10910, ACIX9_RS08440, ACIX9_RS00745